One subsystem of I48 (AGStecher/OMM12-Resource), a genome-scale metabolic model of Bacteroides caecimuris: 27 reactions and 2 genes.

- NAD + Glycerol ⇌ H+ + NADH + D-Glyceraldehyde in the cytosol. Glycerol:NAD+ oxidoreductase (EC 1.1.1.21, 1.1.1.139), encoded by QQR16209_1. KEGG R01036; MetaNetX MNXR95709.
- NADP + Glycerol ⇌ H+ + NADPH + D-Glyceraldehyde in the cytosol. Glycerol:NADP+ oxidoreductase (EC 1.1.1.21, 1.1.1.139), encoded by QQR16209_1. KEGG R01041; MetaNetX MNXR95711.
- NADP + Xylitol ⇌ H+ + NADPH + Xylose in the cytosol. Xylitol:NADP+ oxidoreductase (EC 1.1.1.21, 1.1.1.139), encoded by QQR16209_1. KEGG R01431; MetaNetX MNXR105261.
- NAD + L-Lyxitol ⇌ H+ + NADH + L-Arabinose in the cytosol. L-Arabitol:NAD+ 1-oxidoreductase (EC 1.1.1.21, 1.1.1.139), encoded by QQR16209_1. KEGG R01758; MetaNetX MNXR107157.
- NADP + L-Lyxitol ⇌ H+ + NADPH + L-Arabinose in the cytosol. L-Arabitol:NADP+ 1-oxidoreductase (EC 1.1.1.21, 1.1.1.139), encoded by QQR16209_1. KEGG R01759; MetaNetX MNXR107158.
- NADP + Sorbitol ⇌ H+ + D-Glucose + NADPH in the cytosol. D-Glucitol:NADP+ 1-oxidoreductase (EC 1.1.1.21, 1.1.1.139), encoded by QQR16209_1.
- NAD + L-Lyxitol ⇌ H+ + NADH + L-Lyxulose in the cytosol. L-arabinitol:NAD+ 4-oxidoreductase (L-xylulose-forming) (EC 1.1.1.12), encoded by QQR15781_1. MetaNetX MNXR95187.
- NADP + 1,2-Propanediol ⇌ H+ + NADPH + Lactaldehyde in the cytosol. Propane-1,2-diol:NAD+ 1-oxidoreductase (EC 1.1.1.21, 1.1.1.139), encoded by QQR16209_1. KEGG R02259, R02577; MetaNetX MNXR107414.
- NAD + Lactaldehyde ⇌ H+ + NADH + 2-Oxopropanal in the cytosol. Lactaldehyde:NAD+ 1-oxidoreductase (EC 1.1.1.21, 1.1.1.139), encoded by QQR16209_1. KEGG R02531, R10715; MetaNetX MNXR95715.
- NAD + D-Lactaldehyde ⇌ H+ + NADH + 2-Oxopropanal in the cytosol. (R)-Lactaldehyde:NAD+ oxidoreductase (EC 1.1.1.21, 1.1.1.139), no gene assigned. KEGG R02527; MetaNetX MNXR101008.
- NAD + L-Lactaldehyde ⇌ H+ + NADH + 2-Oxopropanal in the cytosol. Lactaldehyde:NAD+ 1-oxidoreductase (EC 1.1.1.21, 1.1.1.139), encoded by QQR16209_1.
- NAD + Alditol ⇌ H+ + NADH + Aldose in the cytosol. Alditol:NAD+ 1-oxidoreductase (EC 1.1.1.21, 1.1.1.139), encoded by QQR16209_1. KEGG R02819; MetaNetX MNXR107749.
- NADP + Alditol ⇌ H+ + NADPH + Aldose in the cytosol. Alditol:NADP+ 1-oxidoreductase (EC 1.1.1.21, 1.1.1.139), encoded by QQR16209_1. KEGG R02820; MetaNetX MNXR107750.
- H+ + NADH + Galactose ⇌ NAD + Dulcose in the cytosol. galactitol:NAD+ 1-oxidoreductase (EC 1.1.1.21, 1.1.1.139), encoded by QQR16209_1. KEGG R01093; MetaNetX MNXR106821.
- H+ + NADPH + Galactose ⇌ NADP + Dulcose in the cytosol. galactitol:NADP+ 1-oxidoreductase (EC 1.1.1.21, 1.1.1.139), encoded by QQR16209_1. KEGG R01095; MetaNetX MNXR100003.
- H+ + NADH + beta D-Galactose ⇌ NAD + Dulcose in the cytosol. galactitol:NAD+ 1-oxidoreductase (EC 1.1.1.21, 1.1.1.139), encoded by QQR16209_1.
- H+ + NADH + alpha-D-Galactose ⇌ NAD + Dulcose in the cytosol. galactitol:NAD+ 1-oxidoreductase (EC 1.1.1.21, 1.1.1.139), encoded by QQR16209_1.
- H+ + NADPH + beta D-Galactose ⇌ NADP + Dulcose in the cytosol. galactitol:NADP+ 1-oxidoreductase (EC 1.1.1.21, 1.1.1.139), encoded by QQR16209_1.
- H+ + NADPH + alpha-D-Galactose ⇌ NADP + Dulcose in the cytosol. galactitol:NADP+ 1-oxidoreductase (EC 1.1.1.21, 1.1.1.139), encoded by QQR16209_1.
- NADP + Xylitol ⇌ H+ + NADPH + alpha-D-Xylose in the cytosol. xylitol:NADP+ oxidoreductase (EC 1.1.1.21, 1.1.1.139), encoded by QQR16209_1.
- NADP + Xylitol ⇌ H+ + NADPH + beta-D-Xylose in the cytosol. xylitol:NADP+ oxidoreductase (EC 1.1.1.21, 1.1.1.139), encoded by QQR16209_1.
- NAD + L-Lyxitol ⇌ H+ + NADH + beta-L-Arabinose in the cytosol. L-Arabitol:NAD+ 1-oxidoreductase (EC 1.1.1.21, 1.1.1.139), encoded by QQR16209_1.
- NADP + L-Lyxitol ⇌ H+ + NADPH + beta-L-Arabinose in the cytosol. L-Arabitol:NADP+ 1-oxidoreductase (EC 1.1.1.21, 1.1.1.139), encoded by QQR16209_1.
- NAD + L-Lyxitol ⇌ H+ + NADH + alpha-L-Arabinose in the cytosol. L-Arabitol:NAD+ 1-oxidoreductase (EC 1.1.1.21, 1.1.1.139), encoded by QQR16209_1.
- NADP + L-Lyxitol ⇌ H+ + NADPH + alpha-L-Arabinose in the cytosol. L-Arabitol:NADP+ 1-oxidoreductase (EC 1.1.1.21, 1.1.1.139), encoded by QQR16209_1.
- NADP + (2S)-propane-1,2-diol ⇌ H+ + NADPH + L-Lactaldehyde in the cytosol. Propane-1,2-diol:NAD+ 1-oxidoreductase (EC 1.1.1.21, 1.1.1.139), encoded by QQR16209_1.
- NADP + (R)-1,2-Propanediol ⇌ H+ + NADPH + D-Lactaldehyde in the cytosol. Propane-1,2-diol:NAD+ 1-oxidoreductase (EC 1.1.1.21, 1.1.1.139), encoded by QQR16209_1.

Genes: QQR16209_1, QQR15781_1

Subsystem: L-arabinose degradation II